Parabacteroides_johnsonii (ChildrenGutMicrobialGEMs), a genome-scale metabolic model of Parabacteroides johnsonii: subsystems with one or two reactions

Taurine and hypotaurine metabolism
- H+ + ATP + Acetate <-> Acetylphosphate + ADP in the cyrosol. ATP:acetate phosphotransferase (EC 2.7.2.1), no gene assigned.
- H+ + Phosphate + Acetyl-CoA <-> Acetylphosphate + CoA in the cyrosol. Acetyl-CoA:orthophosphate acetyltransferase (EC 2.3.1.8), no gene assigned.

Benzoate degradation
- H+ + 4-Carboxymuconolactone -> 3-oxoadipate-enol-lactone + CO2 in the cyrosol. 4-Carboxymuconolactone carboxy-lyase (EC 4.1.1.44), no gene assigned.

Lipoic acid metabolism
- H+ + ATP + Lipoate <-> PPi + Lipoyl-AMP in the cyrosol. ATP:lipoate adenylyltransferase (EC 2.7.7.63), no gene assigned.

Lysine degradation
- L-Lysine <-> L-beta-Lysine in the cyrosol. L-Lysine 2,3-aminomutase (EC 5.4.3.2), no gene assigned.
- 2-Oxo-6-aminocaproate -> H+ + H2O + delta1-Piperideine-2-carboxylate in the cyrosol. 6-Amino-2-oxohexanoate cyclation, encoded by unknown gene.

Aminobenzoate degradation
- H2O + 4-Nitrophenyl phosphate -> H+ + Phosphate + PNP in the cyrosol. 4-Nitrophenyl phosphate phosphohydrolase (EC 3.1.3.1), no gene assigned.

D-Alanine metabolism
- L-Alanine <-> D-Alanine in the cyrosol. L-Alanine racemase (EC 5.1.1.1), no gene assigned.
- ATP + 2 D-Alanine -> H+ + ADP + Phosphate + Ala-Ala in the cyrosol. D-AlanineD-Alanine ligase (ADP-forming) (EC 6.3.2.4), no gene assigned.

beta-Alanine metabolism
- H+ + L-Aspartate -> CO2 + beta-Alanine in the cyrosol. L-Aspartate 1-carboxy-lyase (EC 4.1.1.11), no gene assigned.
- ATP + beta-Alanine + Pantoate -> PPi + AMP + PAN in the cyrosol. Pantoate beta alanine ligase AMP forming (EC 6.3.2.1), no gene assigned.

Butanoate metabolism
- H+ + ATP + CoA + Acetoacetate -> PPi + AMP + Acetoacetyl-CoA in the cyrosol. Acetoacetate:CoA ligase (AMP-forming) (EC 6.2.1.16), no gene assigned.

Phosphonate and phosphinate metabolism
- Pyruvate + Ciliatine <-> L-Alanine + Phosphonoacetaldehyde in the cyrosol. (2-Aminoethyl)phosphonate:pyruvate aminotransferase (EC 2.6.1.37), no gene assigned.
- H2O + Phosphonoacetaldehyde -> Acetaldehyde + Phosphate in the cyrosol. 2-Phosphonoacetaldehyde phosphonohydrolase (EC 3.11.1.1), no gene assigned.

Carbon fixation in photosynthetic organisms
- Glyceraldehyde3-phosphate + D-fructose-6-phosphate <-> D-Xylulose5-phosphate + D-Erythrose4-phosphate in the cyrosol. D-Fructose 6-phosphate:D-glyceraldehyde-3-phosphate glycolaldehyde (EC 2.2.1.1), no gene assigned.
- Sedoheptulose 1,7-bisphosphate <-> Glycerone-phosphate + D-Erythrose4-phosphate in the cyrosol. Sedoheptulose 1,7-bisphosphate D-glyceraldehyde-3-phosphate-lyase (EC 4.1.2.-), no gene assigned.

Carbon metabolism
- Citrate <-> Isocitrate in the cyrosol. citrate hydro-lyase (EC 4.2.1.3), no gene assigned.

Butirosin and neomycin biosynthesis
- H+ + NADPH + FMN -> NADP + FMNH2 in the cyrosol. FMNH2:NADP+ oxidoreductase (EC 1.5.1.-), no gene assigned.

Phenylalanine metabolism
- 2-Oxoglutarate + L-Phenylalanine <-> L-Glutamate + Phenylpyruvate in the cyrosol. L-Phenylalanine:2-oxoglutarate aminotransferase (EC 2.6.1.1), no gene assigned.

Carbon fixation pathways in prokaryotes
- Fumarate + FADH2 -> Succinate + FAD in the cyrosol. Succinate:(acceptor) oxidoreductase (EC 1.3.99.1), no gene assigned.

Tropane, piperidine and pyridine alkaloid biosynthesis
- 2-Aminoadipate 6-semialdehyde -> H+ + H2O + delta1-Piperideine-6-L-carboxylate in the cyrosol. 2-Aminoadipate 6-semialdehyde (EC 1.4.1.18), encoded by unknown gene.

Toluene degradation
- H2O + NAD + p-Hydroxybenzaldehyde -> 2 H+ + NADH + 4-Hydroxybenzoate in the cyrosol. 4-hydroxybenzaldehyde:NAD+ oxidoreductase (EC 1.2.1.28), encoded by unknown gene.